# Exopolysaccharide biosynthesis - Pseudomonas aeruginosa PA1
KEGG pathway paep00543
Organism: Pseudomonas aeruginosa PA1 (Prokaryotes > Bacteria > other Gammaproteobacteria > Pseudomonas)
Projected from a reference pathway through KEGG orthologs, so not all of it need apply to this organism.
Class: Metabolism > Glycan biosynthesis and metabolism

## Genes
* PA1S_07715: glycosyl transferase [K19290; EC 2.4.1.33]
* PA1S_07710: hemolysin D [K19291; EC 2.4.1.33]
* PA1S_07680: poly(beta-D-mannuronate) O-acetylase [K19294]
* PA1S_07675: alginate O-acetyltransferase [K19295]
* PA1S_07670: alginate O-acetyltransferase [K19296]
* PA1S_07690: alginate O-acetyltransferase [K19293]
* PA1S_14465: capsular biosynthesis protein [K20997]
* PA1S_14455: glycosyl transferase [K25205]
* PA1S_14440: glycosyl transferase family 1 [K20999]
* PA1S_14430: glycosyl transferase [K21001]
* PA1S_14425: glycosyl transferase family 1 [K21002]
* PA1S_05975: serine acetyltransferase [K00640; EC 2.3.1.30]
